Path2Models BMID000000142660: Pentose phosphate pathway
Organism: Paenibacillus polymyxa M1
18 reactions and 16 genes.
The model assigns no subsystems; reactions are grouped by the KEGG pathway of their KEGG reaction, so a group may be only a fragment of its pathway. Arrows are two-way because the pipeline did not curate directions.

reaction | equation | compartment | EC | gene rule | PMID
MNXR2184_i: D-fructose-1,6-bisphosphate D-glyceraldehyde-3-phosphate-lyase (glycerone-phosphate-forming) | D-fructofuranose 1,6-bisphosphate(4-) ⇌ D-glyceraldehyde 3-phosphate + glycerone phosphate | intracellular | 4.1.2.13 | PPM_0133 | -
MNXR56324_i: Sedoheptulose-7-phosphate:D-glyceraldehyde-3-phosphate glycolaldehyde transferase | sedoheptulose 7-phosphate(2-) + D-glyceraldehyde 3-phosphate ⇌ D-xylulose 5-phosphate(2-) + D-ribose 5-phosphate | intracellular | 2.2.1.1 | PPM_1240 | -
MNXR55861_i: ATP:D-ribose-5-phosphate diphosphotransferase | H(+) + AMP + 5-phosphoribosyl diphosphate ⇌ ATP + D-ribose 5-phosphate | intracellular | 2.7.6.1 | PPM_0034 | -
MNXR57089_i: ATP:D-ribose 5-phosphotransferase | H(+) + ADP + D-ribose 5-phosphate ⇌ ATP + beta-D-ribose | intracellular | 2.7.1.15 | PPM_2555 | -
MNXR55894_i: D-ribose-5-phosphate aldose-ketose-isomerase | D-ribulose 5-phosphate(2-) ⇌ D-ribose 5-phosphate | intracellular | 5.3.1.20, 5.3.1.6 | PPM_1809 | -
MNXR4653_i: D-Ribulose-5-phosphate 3-epimerase | D-xylulose 5-phosphate(2-) ⇌ D-ribulose 5-phosphate(2-) | intracellular | 5.1.3.1 | PPM_3124 | -
MNXR2793_i: 6-phospho-D-gluconate:NADP+ 2-oxidoreductase (decarboxylating) | CO(2) + D-ribulose 5-phosphate(2-) + NADPH ⇌ 6-phosphonatooxy-D-gluconate + NADP(+) | intracellular | 1.1.1.-, 1.1.1.44 | PPM_2037 or PPM_3176 | -
MNXR4190_i: 6-Phospho-D-glucono-1,5-lactone lactonohydrolase | H2O + 6-O-phosphono-D-glucono-1,5-lactone ⇌ H(+) + 6-phosphonatooxy-D-gluconate | intracellular | 3.1.1.31 | PPM_0467 or PPM_2041 | -
MNXR2794_i: ATP:D-Gluconate 6-phosphotransferase | H(+) + 6-phosphonatooxy-D-gluconate + ADP ⇌ ATP + D-gluconate | intracellular | 2.7.1.12 | PPM_0456 | -
MNXR2456_i: D-glucose-6-phosphate:NADP+ 1-oxidoreductase | H(+) + 6-O-phosphono-D-glucono-1,5-lactone + NADPH ⇌ NADP(+) + beta-D-glucose 6-phosphate(2-) | intracellular | 1.1.1.49 | PPM_2036 | -
MNXR6501_i: alpha-D-Glucose 6-phosphate ketol-isomerase | alpha-D-glucose 6-phosphate(2-) ⇌ beta-D-glucose 6-phosphate(2-) | intracellular | 5.1.3.15, 5.3.1.9 | PPM_1243 | -
MNXR35646_i: D-Fructose 6-phosphate:D-glyceraldehyde-3-phosphate glycolaldehyde transferase | D-xylulose 5-phosphate(2-) + D-erythrose 4-phosphate(2-) ⇌ D-glyceraldehyde 3-phosphate + beta-D-fructofuranose 6-phosphate(2-) | intracellular | 2.2.1.1 | PPM_1240 | -
MNXR35645_i: sedoheptulose-7-phosphate:D-glyceraldehyde-3-phosphate glyceronetransferase | D-erythrose 4-phosphate(2-) + beta-D-fructofuranose 6-phosphate(2-) ⇌ sedoheptulose 7-phosphate(2-) + D-glyceraldehyde 3-phosphate | intracellular | 2.2.1.2 | PPM_1802 | -
MNXR39694_i: ATP:D-fructose-6-phosphate 1-phosphotransferase | H(+) + D-fructofuranose 1,6-bisphosphate(4-) + ADP ⇌ ATP + beta-D-fructofuranose 6-phosphate(2-) | intracellular | 2.7.1.11 | PPM_1703 or PPM_2179 | -
MNXR39683_i: D-Fructose-1,6-bisphosphate 1-phosphohydrolase | H2O + D-fructofuranose 1,6-bisphosphate(4-) ⇌ beta-D-fructofuranose 6-phosphate(2-) + phosphate | intracellular | 3.1.3.11 | PPM_2179 or PPM_1703 | -
MNXR35757_i: alpha-D-Glucose 6-phosphate ketol-isomerase | beta-D-fructofuranose 6-phosphate(2-) ⇌ alpha-D-glucose 6-phosphate(2-) | intracellular | 5.3.1.9 | PPM_1243 | -
MNXR39702_i: ADP:D-fructose-6-phosphate 1-phosphotransferase | H(+) + AMP + D-fructofuranose 1,6-bisphosphate(4-) ⇌ ADP + beta-D-fructofuranose 6-phosphate(2-) | intracellular | 2.7.1.146 | PPM_1703 or PPM_2179 | -
MNXR34453_i: R02750 | H(+) + 2-deoxy-D-ribofuranose 5-phosphate(2-) + ADP ⇌ ATP + Deoxyribose | intracellular | 2.7.1.15 | PPM_2555 | -